Exchange and demand reactions in an organism or community that the file does not name
Subsystem of iGD1575_refined_model (diCenzo-GC/Tn-Core), a genome-scale metabolic model of an organism or community that the file does not name. It holds 292 reactions.

Boundary reactions, extracellular space, leaves the system: L-Valine; Ala-Leu; Thyminose; Gly-Cys; L-methionine R-oxide; Choline; Citrate; methanesulfonate; Gly-Tyr; L-Lysine; Fumarate; Spermidine; Sulfoacetate; L-Proline; Glycerol-3-phosphate; L-Histidine; Cys-Gly; ala-L-glu-L; L-Methionine; XAN; gly-asp-L; hexanesulfonate; H2S2O3; Ala-His; Gly-Leu; D-Ribose; L-Aspartate; ala-L-asp-L; GLCN; Maltohexaose; Taurine; Ala-Gln; L-Isoleucine; L-Arabinose; BET; L-Leucine; HYXN; Succinate; Fe(III)dicitrate; Phenylpropanoate; Isethionate; gly-glu-L; PPi; ethanesulfonate; Gly-Gln; gly-asn-L; Cd2+; Amylotriose; Cytosine; L-Methionine S-oxide; L-Cysteate; Hg2+; Ferrichrome; butanesulfonate; L-alanylglycine; MOPS; Nitrate; Gly-Met; Glycine; Uracil; Ornithine; L-Arginine; Xylose; Pb; Maltose; Gly-Phe; Urea; Putrescine; ala-L-Thr-L; D-Methionine; gly-pro-L; Allantoin; L-Glutamate; Nitrite; CO2; 4-Hydroxy-benzylalcohol; 5-Methylthioadenosine; L-Inositol; Molybdate; Phycite; Ribitol; L-Lyxitol; D-Proline; Ectoine; 5-Hydroxyectoine; L-Rhamnose; Malonate; Ciliatine; Stachydrine; N-Acetyl-D-glucosamine; D-Glucarate; Galactose; D-Alanine; TRHL; D-Mannose; Dulcose; D-Serine; Sorbitol; Glycerol; L-Fucose; Glucuronate; L-Lactate; Formate; D-Mannitol; D-glucose-6-phosphate; D-Galactono-1,4-lactone; Tween 20; D-Fructose; Acetate; Melibiose; Thymidine; L-Asparagine; D-Aspartate; Glucosaminate; 1,2-Propanediol; 2-Oxoglutarate; 2-Oxobutyrate; Methyl beta-D-galactoside; LACT; Lactulose; Sucrose; Uridine; L-Glutamine; meso-Tartrate; Glucose-1-phosphate; D-fructose-6-phosphate; Tween 80; 2-Hydroxybutyrate; b-Methyl-D-Glucoside; Deoxyadenosine; Adenosine; D-Threonine; Propionate; Mucic acid; Glycolate; Glyoxalate; CELB; Inosine; L-Serine; L-Threonine; L-Alanine; Acetoacetate; N-Acetyl-D-mannosamine; D-Malate; L-Malate; 4-Hydroxyphenylacetate; Tyramine; D-Psicose; L-Lyxose; Pyruvate.
Boundary reactions, extracellular space, leaves the system: D-Galacturonate; Phenethylamine; Aminoethanol; Chondroitin 6-sulfate; Dextrin; Gelatin; Glycogen; Inulin; Laminarin; Mannan; Pectin; N-Acetyl-D-chondrosamine; Neu5Ac; D-Allose; Amygdalin; D-Arabinose; D-Lyxitol; Ursin; D-Fucose; Gentiobiose; Lactitol dihydrate; Melezitose; a-Methyl-D-Glucoside; Palatinose; Melitose; Salicin; L-Sorbose; Stachyose; D-Tagatose; Xylitol; GABA; 5-Aminopentanoate; Butyrate; Decanoate; Hexanoate; Citraconate; Citramalate; GLUM; SALC; 4-Hydroxybenzoate; (R)-3-Hydroxybutanoate; 4-Hydroxybutanoate; 2-Oxovalerate; Itaconate; Oxalate; 3-Oxalomalate; Quinate; sebacate; Tartrate; Acetamide; N-Acetyl-L-glutamate; L-Homoserine; L-Phenylalanine; 5-Oxoproline; D-Carnitine; Carnitine; Sec-Butylamine; Octopamine; Glycerone; BDOH; ACTN; trans-4-Hydroxy-L-proline; cis-4-Hydroxy-D-proline; Gynesine; Biuret; L-Cysteine; L-Tryptophan; L-Tyrosine; D-Asparagine; D-Glutamate; D-Lysine; D-Valine; Citrulline; Hydroxylamine; Methanamine; Ethylamine; Agmatine; Histamine; Formamide; D-Chondrosamine; D-Mannosamine; Adenine; Cytidine; Guanine; Guanosine; Thymine; Xanthosine; Urate; (S)-2-Aminobutanoate; Epsilcapramine; met-L-ala-L; Homocitrate; Cbl; N2; Fixed ammonia; H2; Methane; Protocatechuate.
Boundary reactions, extracellular space, both ways: Mg; H+; fe3; K+; Zn2+; Phosphate; Sulfate; Mn2+; D-Glucose; H2O; Na+; NH3; Fe2+; Cl-; BIOT; Ca2+; Thiamin; Cu2+; Co2+; O2.
Boundary reactions, cytosol, leaves the system: glycogen(n-1); Biomass.
Boundary reactions, cytosol, both ways: Decanoate; tetradecenoate; tRNA-Glu; tRNA(Pro); tRNA(Ala); tRNA(Arg); tRNA(Asn); tRNA(Asp); tRNA(Cys); tRNA(Gln); tRNA(Gly); tRNA(His); tRNA(Ile); tRNA(Leu); tRNA(Lys); tRNA(Met); tRNA(Phe); tRNA(Ser); tRNA(Thr); tRNA(Trp); tRNA(Tyr); tRNA(Val).